EMBL GEMs Fusobacterium mortiferum ATCC 9817: Glutamate metabolism
Organism: Fusobacterium mortiferum ATCC 9817
5 reactions and 4 genes.
The model file names no subsystems; reactions are grouped by the subsystem or pathway that their identifiers have in BiGG, VMH, KEGG or MetaCyc, so a group may be only a fragment of its pathway.

reaction | equation | compartment | EC | gene rule | PMID
GLUNpp: Glutaminase | L-Glutamine + H2O -> L-Glutamate + Ammonium | periplasm | 6.3.5.5 | WP_005884621.1 | -
GLNS: Glutamine synthetase | ATP + L-Glutamate + Ammonium -> ADP + L-Glutamine + H+ + Phosphate | cytosol | 6.3.1.2 | C4N19_RS05110 [WP_005883748_1] | -
GLUN: Glutaminase | L-Glutamine + H2O -> L-Glutamate + Ammonium | cytosol | 6.3.5.5 | glsA [WP_005883778_1] | -
GLUDxi: Glutamate dehydrogenase  NAD | L-Glutamate + H2O + NAD+ -> 2-Oxoglutarate + H+ + NADH + Ammonium | cytosol | 1.4.1.4 | gdhA [WP_005884106_1] | -
GLUDy: Glutamate dehydrogenase (NADP) | L-Glutamate + H2O + NADP+ <-> 2-Oxoglutarate + H+ + NADPH + Ammonium | cytosol | 1.4.1.4 | gdhA [WP_005884106_1] | -